Aromatic Compound degradation in an organism or community that the file does not name
Subsystem of SRR9205884.asm1 (Gibbons-Lab/2021_microbiome_course_data), a genome-scale metabolic model of an organism or community that the file does not name. It holds 5 reactions and 1 gene.
The model file names no subsystems; reactions are grouped by the subsystem or pathway that their identifiers have in BiGG, VMH, KEGG or MetaCyc, so a group may be only a fragment of its pathway.

1. Benzoate CoA ligase, EC 6.2.1.25
   ATP + Benzoate + Coenzyme A + 4 H+ -> AMP + Benzoyl-CoA + Diphosphate  (cytosol)
   Genes: k141_50_56

2. Benzoylsuccinyl-CoA thiolase
   Coenzyme A + 4 H+ + O-Succinylbenzoyl-CoA <-> Benzoyl-CoA + Succinyl-CoA  (cytosol)

3. Succinyl:benzoate CoA transferase
   Benzoate + 4 H+ + Succinyl-CoA <-> Benzoyl-CoA + Succinate  (cytosol)

4. Succinyl:4-hydroxybenzoate CoA transferase
   4-Hydroxybenzoate + Succinyl-CoA <-> 4 hydroxybenoyl CoA + Succinate  (cytosol)

5. 4-hydroxybenzoate--coenzyme A ligase, EC 6.2.1.27
   4-Hydroxybenzoate + ATP + Coenzyme A -> 4 hydroxybenoyl CoA + AMP + Diphosphate  (cytosol)
   Genes: k141_50_56